One subsystem of Arabidopsis_CoreModel (ankueken/SCC), a genome-scale metabolic model of Arabidopsis thaliana: 6 reactions and 13 genes.

1. UDPG:G6P glucosyltransferase_k1, EC 2.4.1.15
   Glucose 6-phosphate [cytosol] + UDP-Glucose [cytosol] + Enzyme_GPR_115 -> Enzyme_GPR_115_complex
   Genes: TPS10 [AT1G60140] or TPS11 [AT2G18700] or TPS1 [AT1G78580] or TPS2 [AT1G16980] or TPS3 [AT1G17000] or TPS7 [AT1G06410]

2. UDPG:G6P glucosyltransferase_k1, EC 2.4.1.15
   Enzyme_GPR_115_complex -> Glucose 6-phosphate [cytosol] + UDP-Glucose [cytosol] + Enzyme_GPR_115
   Genes: TPS10 [AT1G60140] or TPS11 [AT2G18700] or TPS1 [AT1G78580] or TPS2 [AT1G16980] or TPS3 [AT1G17000] or TPS7 [AT1G06410]

3. UDPG:G6P glucosyltransferase_k2, EC 2.4.1.15
   Enzyme_GPR_115_complex -> Uridine diphosphate [cytosol] + Trehalose 6-phosphate [cytosol] + Enzyme_GPR_115
   Genes: TPS10 [AT1G60140] or TPS11 [AT2G18700] or TPS1 [AT1G78580] or TPS2 [AT1G16980] or TPS3 [AT1G17000] or TPS7 [AT1G06410]

4. Tre phosphatase_k1, EC 3.1.3.12
   H2O, water [cytosol] + Trehalose 6-phosphate [cytosol] + Enzyme_GPR_100 -> Enzyme_GPR_100_complex
   Genes: TPPC [AT1G22210] or TPPD [AT1G35910] or TPPE [AT2G22190] or TPPF [AT4G12430] or TPPG [AT4G22590] or TPPH [AT4G39770] or TPPJ [AT5G65140]

5. Tre phosphatase_k1, EC 3.1.3.12
   Enzyme_GPR_100_complex -> H2O, water [cytosol] + Trehalose 6-phosphate [cytosol] + Enzyme_GPR_100
   Genes: TPPC [AT1G22210] or TPPD [AT1G35910] or TPPE [AT2G22190] or TPPF [AT4G12430] or TPPG [AT4G22590] or TPPH [AT4G39770] or TPPJ [AT5G65140]

6. Tre phosphatase_k2, EC 3.1.3.12
   Enzyme_GPR_100_complex -> Orthophosphate [cytosol] + Trehalose [cytosol] + Enzyme_GPR_100
   Genes: TPPC [AT1G22210] or TPPD [AT1G35910] or TPPE [AT2G22190] or TPPF [AT4G12430] or TPPG [AT4G22590] or TPPH [AT4G39770] or TPPJ [AT5G65140]

Subsystem: trehalose synthesis